One subsystem of 2702.467 (emmamglass/bacterialvaginosis_interactions), a genome-scale metabolic model of Gardnerella vaginalis: 51 reactions and 40 genes.
The model file names no subsystems; reactions are grouped by the subsystem or pathway that their identifiers have in BiGG, VMH, KEGG or MetaCyc, so a group may be only a fragment of its pathway.
Identifiers like gvg:HMPREF0421_20854 are KEGG genes, often of other species, which seem to stand in for this genome's matching genes.

1. 1-(5'-Phosphoribosyl)-5-Amino-4-Imidazolecarboxamide:Pyrophosphate Phosphoribosyltransferase, EC 2.4.2.7
   5-Amino-4-imidazolecarboxyamide + PRPP → AICAR + PPi + H+  (cytosol)
   Genes: gvg:HMPREF0421_20854 or syf:Synpcc7942_2454 or psl:Psta_3613

2. 6-N-(1,2-Dicarboxyethyl)Amp Amp-Lyase, EC 4.3.2.2
   SAICAR ⇌ Fumarate + AICAR  (cytosol)
   Genes: gvh:HMPREF9231_0908

3. 6-N-(1,2-dicarboxyethyl)AMP AMP-lyase, EC 4.3.2.2
   Adenylosuccinate ⇌ AMP + Fumarate  (cytosol)
   Genes: gvh:HMPREF9231_0908

4. 10-Formyltetrahydrofolate:5'-phosphoribosyl-5-amino-4-, EC 2.1.2.3
   10-Formyltetrahydrofolate + AICAR ⇌ FAICAR + Tetrahydrofolate  (cytosol)
   Genes: gvh:HMPREF9231_0718

5. Phosphoribosylglycinamide Formyltransferase, EC 2.1.2.2
   10-Formyltetrahydrofolate + GAR ⇌ H+ + Tetrahydrofolate + N-Formyl-GAR  (cytosol)
   Genes: gvg:HMPREF0421_20872

6. Phosphoribosylformylglycinamidine Synthase, EC 6.3.5.3
   N-Formyl-GAR + H2O + ATP + L-Glutamine → ADP + Phosphate + L-Glutamate + H+ + 5'-Phosphoribosylformylglycinamidine  (cytosol)
   Genes: gvh:HMPREF9231_0694

7. Phosphoribosylformylglycinamidine Cyclo-Ligase, EC 6.3.3.1
   5'-Phosphoribosylformylglycinamidine + ATP ⇌ AIR + ADP + Phosphate + H+  (cytosol)
   Genes: gva:HMPREF0424_1033

8. 5-Amino-1-(5-Phospho-D-Ribosyl)Imidazole:Carbon-Dioxide Ligase (Adp-Forming), EC 6.3.4.18
   ATP + H2CO3 + AIR → 5-phosphoribosyl-5-carboxyaminoimidazole + ADP + Phosphate + 2 H+  (cytosol)
   Genes: gvg:HMPREF0421_20882

9. IMP 1,2-hydrolase (decyclizing), EC 2.1.2.3, 3.5.4.10
   FAICAR → H2O + IMP  (cytosol)
   Genes: gvh:HMPREF9231_0718

10. ADENYLOSUCCINATE-SYNTHASE-RXN, EC 6.3.4.4
   GTP + L-Aspartate + IMP → Phosphate + GDP + 2 H+ + Adenylosuccinate  (cytosol)
   Genes: gvh:HMPREF9231_1337

11. 5'-AMP nucleotidase, EC 3.1.3.5, 3.1.3.99
   H2O + IMP ⇌ Phosphate + Inosine  (cytosol)
   Genes: bih:BIP78_1623

12. Inosinase, EC 3.2.2.1, 3.2.2.2
   Inosine + H2O ⇌ HYXN + beta-D-Ribofuranose  (cytosol)
   Genes: gvh:HMPREF9231_1032 or gva:HMPREF0424_0577

13. Hypoxanthine Phosphoribosyltransferase, EC 2.4.2.8
   PRPP + HYXN → PPi + H+ + IMP  (cytosol)
   Genes: gvg:HMPREF0421_20441

14. IMP dehydrogenase, EC 1.1.1.205
   H2O + NAD + IMP ⇌ NADH + H+ + XMP  (cytosol)
   Genes: gvh:HMPREF9231_0768

15. Xanthosine 5'-Phosphate Phosphohydrolase, EC 3.1.3.5
   H2O + XMP → Phosphate + Xanthosine  (cytosol)
   Genes: bih:BIP78_1623

16. RXN0-363, EC 3.2.2.1, 3.2.2.8
   Xanthosine + H2O ⇌ D-Ribose + XAN  (cytosol)
   Genes: gvh:HMPREF9231_1032 or gva:HMPREF0424_0577

17. Xmp:Pyrophosphate Phosphoribosyltransferase, EC 2.4.2.22, 2.4.2.8
   XAN + PRPP → XMP + PPi + H+  (cytosol)
   Genes: gvh:HMPREF9231_0433 or gvg:HMPREF0421_20441

18. Guanosine ribohydrolase, EC 3.2.2.1
   Guanosine + H2O ⇌ Guanine + beta-D-Ribofuranose  (cytosol)
   Genes: gvh:HMPREF9231_1032 or gva:HMPREF0424_0577

19. Diphosphate 5-Phospho-Alpha-D-Ribosyltransferase, EC 2.4.2.22, 2.4.2.7, 2.4.2.8
   Guanine + PRPP → GMP + PPi + H+  (cytosol)
   Genes: gvg:HMPREF0421_20854 or gvh:HMPREF9231_0433 or syf:Synpcc7942_2454 or psl:Psta_3613 or gvg:HMPREF0421_20441

20. Guanylate Kinase, EC 2.7.4.8
   ATP + H+ + GMP ⇌ GDP + ADP  (cytosol)
   Genes: gvg:HMPREF0421_20760

21. 5'-AMP nucleotidase, EC 3.1.3.5
   H2O + GMP ⇌ Phosphate + Guanosine  (cytosol)
   Genes: bih:BIP78_1623

22. N-Ribosyladenine Ribohydrolase, EC 3.2.2.1, 3.2.2.7
   Adenosine + H2O ⇌ Adenine + beta-D-Ribofuranose  (cytosol)
   Genes: gvh:HMPREF9231_1032 or gva:HMPREF0424_0577

23. ADENPRIBOSYLTRAN-RXN, EC 2.4.2.7, 2.4.2.8
   PRPP + Adenine → PPi + AMP + H+  (cytosol)
   Genes: gvg:HMPREF0421_20854 or syf:Synpcc7942_2454 or psl:Psta_3613 or gvg:HMPREF0421_20441

24. Amp Phosphoribohydrolase, EC 3.2.2.4
   H2O + AMP ⇌ alpha-D-Ribose 5-phosphate + Adenine  (cytosol)
   Genes: prag:EKN56_03970

25. 3.6.4.9-RXN, EC 3.6.1.15, 3.6.1.3, 3.6.1.5
   H2O + ATP → ADP + Phosphate + H+  (cytosol)
   Genes: sta:STHERM_c14920 or cki:Calkr_2296 or cmq:B840_02390

26. Adenylate Cyclase, Nucleus, EC 4.6.1.1
   ATP → cAMP + PPi + H+  (cytosol)
   Genes: lfs:HFV01_24045 or ter:Tery_3412 or arp:NIES39_A07050 or aba:Acid345_2395

27. Guanylate Cyclase, Nucleus, EC 4.6.1.1, 4.6.1.2
   GTP → cGMP + PPi + H+  (cytosol)
   Genes: lfs:HFV01_24045 or ter:Tery_3412 or arp:NIES39_A07050 or aba:Acid345_2395

28. 5-carboxyamino-1-(5-phospho-D-ribosyl)imidazole carboxymutase, EC 5.4.99.18
   5'-Phosphoribosyl-4-carboxy-5-aminoimidazole → 5-phosphoribosyl-5-carboxyaminoimidazole + H+  (cytosol)
   Genes: gvg:HMPREF0421_20883

29. Gtp Diphosphokinase, EC 2.7.6.5
   ATP + GTP ⇌ Guanosine 5'-triphosphate,3'-diphosphate + AMP + 2 H+  (cytosol)
   Genes: gvh:HMPREF9231_0928 or gvg:HMPREF0421_21112

30. Guanosine-5'-Triphosphate,3'-Diphosphate Pyrophosphatase, EC 3.6.1.11, 3.6.1.40
   H2O + Guanosine 5'-triphosphate,3'-diphosphate → Phosphate + H+ + Guanosine 3',5'-bis(diphosphate)  (cytosol)
   Genes: gvg:HMPREF0421_20721

31. Guanosine-3',5'-bis(diphosphate) 3'-pyrophosphohydrolase, EC 3.1.7.2
   Guanosine 3',5'-bis(diphosphate) + H2O → PPi + GDP  (cytosol)
   Genes: gvh:HMPREF9231_0928

32. Sulfate Adenylyltransferase, EC 2.7.7.4
   APS + PPi → Sulfate + ATP  (cytosol)
   Genes: rpe:RPE_1761 or gak:X907_0578

33. Adenylylsulfate Kinase, EC 2.7.1.25
   ATP + APS ⇌ 3-phosphoadenylylsulfate + ADP + H+  (cytosol)
   Genes: rpe:RPE_1761 or gak:X907_0578

34. APS:ATP adenylyltransferase, EC 2.7.7.53
   ATP + APS → AppppA + Sulfate + H+  (cytosol)
   Genes: cef:CE0265

35. P1,P4-Bis(5'-Adenosyl)-Tetraphosphate Adenylohydrolase, EC 3.6.1.17, 3.6.1.61
   H2O + AppppA ⇌ ATP + AMP + H+  (cytosol)
   Genes: pas:Pars_2202 or lho:LOOC260_119360

36. ADP:ATP adenylyltransferase, EC 2.7.7.53
   ATP + ADP → Phosphate + H+ + AppppA  (cytosol)
   Genes: cef:CE0265

37. 2'-Deoxyinosine-5'-triphosphate pyrophosphohydrolase, EC 3.6.1.-, 3.6.1.19
   dITP + H2O → dIMP + PPi + 2 H+  (cytosol)
   Genes: cst:CLOST_0588 or gvh:HMPREF9231_1158

38. GTP diphosphohydrolase (diphosphate-forming), EC 3.6.1.19, 3.6.1.8
   H2O + GTP → PPi + 2 H+ + GMP  (cytosol)
   Genes: cst:CLOST_0588 or gvh:HMPREF9231_1158

39. 2'-Deoxyguanosine 5'-triphosphate diphosphohydrolase, EC 3.6.1.-, 3.6.1.19
   dGTP + H2O → PPi + 2 H+ + dGMP  (cytosol)
   Genes: cst:CLOST_0588 or gvh:HMPREF9231_1158

40. Dgmp Phosphotransferase, EC 2.7.4.12, 2.7.4.8
   dGMP + ATP + H+ ⇌ dGDP + ADP  (cytosol)
   Genes: gvg:HMPREF0421_20760

41. 2'-Deoxyguanosine 5'-monophosphate phosphohydrolase, EC 3.1.3.5
   H2O + dGMP → Deoxyguanosine + Phosphate  (cytosol)
   Genes: bih:BIP78_1623

42. dGTP triphosphohydrolase, EC 3.1.5.1
   H2O + dGTP ⇌ Triphosphate + Deoxyguanosine + H+  (cytosol)
   Genes: gvg:HMPREF0421_20910

43. Inosine 5'-triphosphate pyrophosphohydrolase, EC 3.6.1.-, 3.6.1.19, 3.6.1.8
   ITP + H2O → IMP + PPi + 2 H+  (cytosol)
   Genes: cst:CLOST_0588 or gvh:HMPREF9231_1158

44. P1,P4-Bis(5'-nucleosyl)-tetraphosphate nucleotidohydrolase, EC 3.6.1.17
   XppppX + H2O → H+ + XMP + XTP  (cytosol)
   Genes: pas:Pars_2202 or lho:LOOC260_119360

45. XTP pyrophosphohydrolase, EC 3.6.1.-, 3.6.1.19, 3.6.1.66
   XTP + H2O → PPi + 2 H+ + XMP  (cytosol)
   Genes: cst:CLOST_0588 or gvh:HMPREF9231_1158

46. Bis(5'-Nucleosyl)-Tetraphosphatase (Asymmetrical), EC 3.6.1.17
   GppppG + H2O → GTP + H+ + GMP  (cytosol)
   Genes: pas:Pars_2202 or lho:LOOC260_119360

47. 5'-Nucleotidase, EC 3.1.3.5
   H2O + AMP → Phosphate + Adenosine  (cytosol)
   Genes: bih:BIP78_1623

48. 2'-Deoxyadenosine 5'-monophosphate phosphohydrolase, EC 3.1.3.5
   dAMP + H2O → Deoxyadenosine + Phosphate  (cytosol)
   Genes: bih:BIP78_1623

49. Phosphoribosylaminoimidazole-Succinocarboxamide Synthetase, EC 6.3.2.6
   ATP + L-Aspartate + 5'-Phosphoribosyl-4-carboxy-5-aminoimidazole → ADP + Phosphate + 2 H+ + SAICAR  (cytosol)
   Genes: gvh:HMPREF9231_0695

50. Glutamine Ribosylpyrophosphate 5-Phosphate Amidotransferase, EC 2.4.2.14
   H2O + L-Glutamine + PRPP → PPi + L-Glutamate + H+ + 5-Phosphoribosylamine  (cytosol)
   Genes: gvg:HMPREF0421_20875

51. Phosphoribosylglycinamide Synthetase, EC 6.3.4.13
   Glycine + 5-Phosphoribosylamine + ATP → GAR + ADP + Phosphate + H+  (cytosol)
   Genes: gvg:HMPREF0421_20877

Genes: gvg:HMPREF0421_20854, syf:Synpcc7942_2454, psl:Psta_3613, gvg:HMPREF0421_20441, gvh:HMPREF9231_0433, gvg:HMPREF0421_20877, sta:STHERM_c14920, cki:Calkr_2296, cmq:B840_02390, gvg:HMPREF0421_20760, lfs:HFV01_24045, ter:Tery_3412, arp:NIES39_A07050, aba:Acid345_2395, gvg:HMPREF0421_20883, gvh:HMPREF9231_0928, gvg:HMPREF0421_21112, gvg:HMPREF0421_20721, gvh:HMPREF9231_0908, rpe:RPE_1761, gak:X907_0578, cef:CE0265, gva:HMPREF0424_1033, prag:EKN56_03970, cst:CLOST_0588, gvh:HMPREF9231_1158, gvh:HMPREF9231_1337, gvg:HMPREF0421_20882, gvh:HMPREF9231_1032, gva:HMPREF0424_0577, pas:Pars_2202, lho:LOOC260_119360, bih:BIP78_1623, gvh:HMPREF9231_0694, gvg:HMPREF0421_20872, gvh:HMPREF9231_0695, gvh:HMPREF9231_0718, gvg:HMPREF0421_20910, gvh:HMPREF9231_0768, gvg:HMPREF0421_20875

Subsystem: Purine metabolism